One subsystem of 1006543.3 (emmamglass/PATHGENN), a genome-scale metabolic model of Staphylococcus aureus subsp. aureus T0131: 3 reactions and 2 genes.
The model file names no subsystems; reactions are grouped by the subsystem or pathway that their identifiers have in BiGG, VMH, KEGG or MetaCyc, so a group may be only a fragment of its pathway.
Gene identifiers with a prefix, such as suk:SAA6008_00179, appear to be sequence matches in KEGG and can belong to other species.

1. (5-Glutamyl)-peptide:amino-acid 5-glutamyltransferase, EC 2.3.2.2
   L-3-Cyanoalanine + L-Glutamate ⇌ gamma-Glutamyl-beta-cyanoalanine + H2O  (cytosol)
   Genes: suk:SAA6008_00179

2. (R)-Prunasin beta-D-glucohydrolase, EC 3.2.1.118
   H2O + (R)-Prunasin ⇌ Mandelonitrile + ALPHA-D-GLUCOSE  (cytosol)
   Genes: mfol:DXT68_14260

3. amygdalin beta-glucosidase, EC 3.2.1.117
   (R)-Prunasin + ALPHA-D-GLUCOSE ⇌ (R)-Amygdalin + H2O  (cytosol)
   Genes: mfol:DXT68_14260

Subsystem: Cyanoamino acid metabolism